Pathway: Metabolic pathways - Populus euphratica (Euphrates poplar) (part 11 of 14)
KEGG pathway peu01100
Organism: Populus euphratica (Euphrates poplar) (Eukaryotes > Plants > Eudicots > Willow family)
Derived from the reference map by orthology, which does not show that the pathway is active here.

Further reactions:
  Cellobiose <=> D-Glucose. Cellobiose + H2O <=> 2 D-Glucose (R00306, EC 3.2.1.21). Catalysed by beta-glucosidase: 105113360, 105113364, 105113365, 105114540, 105114541, BGLU40, BGLU42, 105119063, 105121389, 105126169, 105126170, 105128060, 105131183, 105134954, BGLU41; beta-glucosidase: 105110914, 105123529, 105131075, 105131604, 105131605; beta-glucosidase: 105108035, 105134834, 105134837, 105134840, 105134841, 105135774, 105138172.
  Cellulose <=> Cellodextrin. Cellulose + H2O <=> Cellulose + Cellodextrin (R11307, EC 3.2.1.4). Catalysed by endoglucanase: 105107578, CEL3 (105111280), GH9C1 (105114152), KOR2 (105115628), 105115674, 105115675, 105118368, GH9A4 (105122112), 105124159, 105124264, 105125211, 105127340, 105127394, 105134478, 105135433, 105137624, 105137625, GH9B13 (105137782), 105138733, 105141764.
  Cellodextrin <=> Cellobiose. Cellodextrin + (n-2) H2O <=> (n-2) D-Glucose + Cellobiose (R02887, EC 3.2.1.21). Catalysed by beta-glucosidase: 105113360, 105113364, 105113365, 105114540, 105114541, BGLU40, BGLU42, 105119063, 105121389, 105126169, 105126170, 105128060, 105131183, 105134954, BGLU41; beta-glucosidase: 105110914, 105123529, 105131075, 105131604, 105131605; beta-glucosidase: 105108035, 105134834, 105134837, 105134840, 105134841, 105135774, 105138172.
  Cellodextrin <=> Cellobiose (R11308, EC 3.2.1.4). Catalysed by endoglucanase: 105107578, CEL3, GH9C1, KOR2, 105115674, 105115675, 105118368, GH9A4, 105124159, 105124264, 105125211, 105127340, 105127394, 105134478, 105135433, 105137624, 105137625, GH9B13, 105138733, 105141764.
  1,3-beta-D-Glucan <=> D-Glucose. 1,3-beta-D-Glucan + H2O <=> D-Glucose + 1,3-beta-D-Glucan (R00308, EC 3.2.1.39). Catalysed by glucan endo-1,3-beta-glucosidase 1/2/3: 105108808, 105112982, 105113524, 105123777, 105125242, 105141428; glucan endo-1,3-beta-glucosidase 4: 105119579, 105126106, 105142337; glucan endo-1,3-beta-glucosidase 5/6: 105109854, 105117718, 105120878.
  beta-D-Glucoside <=> D-Glucose. beta-D-Glucoside + H2O <=> D-Glucose + ROH (R03527, EC 3.2.1.21). Catalysed by beta-glucosidase: 105113360, 105113364, 105113365, 105114540, 105114541, BGLU40, BGLU42, 105119063, 105121389, 105126169, 105126170, 105128060, 105131183, 105134954, BGLU41; beta-glucosidase: 105110914, 105123529, 105131075, 105131604, 105131605; beta-glucosidase: 105108035, 105134834, 105134837, 105134840, 105134841, 105135774, 105138172.
  UDP-glucuronate <=> UDP-apiose. UDP-glucuronate <=> UDP-apiose + CO2 (R01386). Catalysed by UDP-apiose/xylose synthase: 105111960, 105118355, 105139493.
  D-Glucuronolactone <=> D-Glucarate. D-Glucuronolactone + NAD+ + 2 H2O <=> D-Glucarate + NADH + H+ (R02957, EC 1.2.1.3). Catalysed by aldehyde dehydrogenase (NAD+): 105107247, 105109452, 105109973, 105110194, 105112268, ALDH3F1, ALDH3H1, 105128564, 105130341, 105139547, 105139548; aldehyde dehydrogenase family 7 member A1: 105133435, 105133969.
  O-Succinyl-L-homoserine <=> 2-Oxobutanoate. O-Succinyl-L-homoserine + H2O <=> 2-Oxobutanoate + Succinate + Ammonia (R00999, EC 2.5.1.48). Catalysed by cystathionine gamma-synthase: MTO1.
  O-Succinyl-L-homoserine <=> L-Homocysteine. O-Succinyl-L-homoserine + Hydrogen sulfide <=> L-Homocysteine + Succinate (R01288, EC 2.5.1.48). Catalysed by cystathionine gamma-synthase: MTO1.
  (GlcNAc)3 (LFuc)1 (Man)3 (Asn)1 <=> (GlcNAc)3 (LFuc)2 (Man)3. GDP-L-fucose + G10770 <=> GDP + G05477 (R11318, EC 2.4.1.214). Catalysed by glycoprotein 3-alpha-L-fucosyltransferase: FUT11 (105108067).
  (GlcNAc)4 (Man)3 (Asn)1 <=> (GlcNAc)4 (Man)3 (Xyl)1 (Asn)1. UDP-D-xylose + G00015 <=> UDP + G00179 (R06016, EC 2.4.2.38). Catalysed by glycoprotein 2-beta-D-xylosyltransferase: XYLT (105116937).
  (GlcNAc)4 (Man)3 (Xyl)1 (Asn)1 <=> (GlcNAc)4 (LFuc)1 (Man)3 (Xyl)1 (Asn)1. GDP-L-fucose + G00179 <=> GDP + G13056 (R09318, EC 2.4.1.214). Catalysed by glycoprotein 3-alpha-L-fucosyltransferase: FUT11.
  Indole-3-acetaldehyde <=> Indole-3-acetate. Indole-3-acetaldehyde + NAD+ + H2O <=> Indole-3-acetate + NADH + H+ (R02678, EC 1.2.1.3). Catalysed by aldehyde dehydrogenase (NAD+): 105107247, 105109452, 105109973, 105110194, 105112268, ALDH3F1, ALDH3H1, 105128564, 105130341, 105139547, 105139548; aldehyde dehydrogenase family 7 member A1: 105133435, 105133969.
  Indolepyruvate <=> Indole-3-acetate. Indolepyruvate + NADPH + H+ + Oxygen <=> Indole-3-acetate + NADP+ + H2O + CO2 (R10181, EC 1.14.13.168). Catalysed by indole-3-pyruvate monooxygenase: 105107570, 105115721, 105117320, 105122321, YUC1 (105122364), 105125666, 105126549, 105127090, 105127125, 105129380, 105136462, 105137447, 105138751.
  (Indol-3-yl)acetamide <=> Indole-3-acetate. (Indol-3-yl)acetamide + H2O <=> Indole-3-acetate + Ammonia (R03096, EC 3.5.1.4). Catalysed by amidase: 105118249, 105125015, 105125016, 105134531, 105134532, 105141195, 105141217, 105141223.
  Indolylmethylthiohydroximate <=> Indolylmethyl-desulfoglucosinolate. Indolylmethylthiohydroximate + UDP-glucose <=> Indolylmethyl-desulfoglucosinolate + UDP (R08164, EC 2.4.1.195). Catalysed by N-hydroxythioamide S-beta-glucosyltransferase: 105128589.
  L-Tryptophan <=> Indolepyruvate. L-Tryptophan + Pyruvate <=> Indolepyruvate + L-Alanine (R10180, EC 2.6.1.99). Catalysed by L-tryptophan---pyruvate aminotransferase: 105120045, 105132347, 105140228, 105140872, 105142072.
  3,4-Dihydroxy-L-phenylalanine <=> L-Tyrosine. Oxygen + 2 L-Tyrosine <=> 2 3,4-Dihydroxy-L-phenylalanine (R00031, EC 1.10.3.1). Catalysed by polyphenol oxidase: 105109669, 105117435, 105118339, 105118340, 105120150, 105134697, 105139375, 105142083.
  3,4-Dihydroxy-L-phenylalanine <=> Dopaquinone. Oxygen + 2 3,4-Dihydroxy-L-phenylalanine <=> 2 Dopaquinone + 2 H2O (R00045, EC 1.10.3.1). Catalysed by polyphenol oxidase: 105109669, 105117435, 105118339, 105118340, 105120150, 105134697, 105139375, 105142083.
  3-Hydroxyanthranilate <=> Cinnavalininate. 2 3-Hydroxyanthranilate + 4 Oxygen <=> Cinnavalininate + 2 Superoxide + 2 Hydrogen peroxide + 2 H+ (R02670, EC 1.11.1.6). Catalysed by catalase: 105124027, 105124110, 105132848, 105137240.
  Nicotinate D-ribonucleotide <=> Nicotinate. Nicotinate D-ribonucleotide + Diphosphate + ADP + Orthophosphate <=> Nicotinate + 5-Phospho-alpha-D-ribose 1-diphosphate + ATP + H2O + H+ (R01724, EC 6.3.4.21). Catalysed by nicotinate phosphoribosyltransferase: 105113871, 105138957.
  Nicotinate D-ribonucleotide <=> Deamino-NAD+. Deamino-NAD+ + H2O <=> AMP + Nicotinate D-ribonucleotide (R03004, EC 3.6.1.22, 3.6.1.9). Catalysed by ectonucleotide pyrophosphatase/phosphodiesterase family member 1/3: 105117405, 105117899; NAD+ diphosphatase: 105114139, 105117261, NUDX19 (105117598).
  Nicotinate D-ribonucleotide <=> Nicotinate D-ribonucleoside. Nicotinate D-ribonucleotide + H2O <=> Nicotinate D-ribonucleoside + Orthophosphate (R03346, EC 3.1.3.5, 3.1.3.-). Catalysed by 5'/3'-nucleotidase: 105114858, 105114859, 105119243, 105123575; pyrimidine and pyridine-specific 5'-nucleotidase: 105126196, 105136369.
  Nicotinate D-ribonucleoside <=> Nicotinate. Nicotinate D-ribonucleoside + H2O <=> Nicotinate + D-Ribose (R10046, EC 3.2.2.3). Catalysed by uridine nucleosidase: URH2, URH1.
  NAD+ <=> NADP+. ATP + NAD+ <=> ADP + NADP+ (R00104, EC 2.7.1.23). Catalysed by NAD+ kinase: 105109414, 105114973, 105117770, NADK2 (105127752), 105131001, 105139719, 105140321.
  NAD+ <=> Nicotinamide. NAD+ + Histone N6-acetyl-L-lysine + H2O <=> Nicotinamide + Histone-L-lysine + O-Acetyl-ADP-ribose + H+ (R10633, EC 2.3.1.286). Catalysed by NAD-dependent protein deacetylase/lipoamidase sirtuin 4: SRT2 (105130356); NAD-dependent protein deacetylase sirtuin 6: SRT1 (105135576).
  NAD+ <=> Nicotinamide. NAD+ + Protein N6-acetyl-L-lysine + H2O <=> Nicotinamide + Protein lysine + O-Acetyl-ADP-ribose + H+ (R10634, EC 2.3.1.286). Catalysed by NAD-dependent protein deacetylase/lipoamidase sirtuin 4: SRT2; NAD-dependent protein deacetylase sirtuin 6: SRT1.
  dGDP <=> dGTP. dGTP + Pyruvate <=> dGDP + Phosphoenolpyruvate (R01858, EC 2.7.1.40). Catalysed by pyruvate kinase: 105109018, PKP-BETA1, 105109381, 105115254, 105116173, 105118305, 105121596, 105121777, 105125505, 105126070, 105127690, PKP3, 105129776, 105130003, 105131701, 105132498, 105141148, 105142288.
  dGDP <=> dGMP. ATP + dGMP <=> ADP + dGDP (R02090, EC 2.7.4.8). Catalysed by guanylate kinase: 105114233, AGK2, 105131837.
  dCDP <=> dCMP. ATP + dCMP <=> ADP + dCDP (R01665, EC 2.7.4.14). Catalysed by UMP-CMP kinase: 105120699, 105130703, 105135827, 105137615.
  dCDP <=> dCMP. dCDP + H2O <=> dCMP + Orthophosphate (R01667, EC 3.6.1.12). Catalysed by dCTP diphosphatase: 105107698, 105115787, 105125701, 105129433, 105129910, 105138391.
  Links Enzyme N6-(lipoyl)lysine + 4-Methyl-2-oxopentanoate and [Dihydrolipoyllysine-residue (2-methylpropanoyl)transferase] S-(3-methylbutanoyl)dihydrolipoyllysine. 4-Methyl-2-oxopentanoate + Enzyme N6-(lipoyl)lysine <=> [Dihydrolipoyllysine-residue (2-methylpropanoyl)transferase] S-(3-methylbutanoyl)dihydrolipoyllysine + CO2 (R01702, EC 1.2.4.4). Catalysed by 2-oxoisovalerate dehydrogenase E1 component subunit alpha: 105114693, 105127722, 105130387; 2-oxoisovalerate dehydrogenase E1 component subunit beta: 105126074.
  (22S)-22-Hydroxycampest-4-en-3-one <=> Campest-4-en-3-one. Campest-4-en-3-one + Oxygen + [Reduced NADPH---hemoprotein reductase] <=> (22S)-22-Hydroxycampest-4-en-3-one + [Oxidized NADPH---hemoprotein reductase] + H2O (R07452, EC 1.14.14.178). Catalysed by steroid 22S-hydroxylase: DWF4, 105126568; steroid 22S-hydroxylase: CYP724A1, 105116836.
  22alpha-Hydroxy-5alpha-campestan-3-one <=> 5alpha-Campestan-3-one. 5alpha-Campestan-3-one + Oxygen + [Reduced NADPH---hemoprotein reductase] <=> 22alpha-Hydroxy-5alpha-campestan-3-one + [Oxidized NADPH---hemoprotein reductase] + H2O (R07453, EC 1.14.14.178). Catalysed by steroid 22S-hydroxylase: DWF4, 105126568; steroid 22S-hydroxylase: CYP724A1, 105116836.
  5alpha-Campestan-3-one <=> Campest-4-en-3-one. Campest-4-en-3-one + NADPH + H+ <=> 5alpha-Campestan-3-one + NADP+ (R07429, EC 1.3.1.22). Catalysed by steroid 5-alpha-reductase: DET2, 105140399.
  6-Deoxoteasterone <=> 6-Deoxocathasterone. 6-Deoxocathasterone + Oxygen <=> 6-Deoxoteasterone + H2O (R07448, EC 1.14.-.-). Catalysed by 3-epi-6-deoxocathasterone 23-monooxygenase: ROT3; 3-epi-6-deoxocathasterone 23-monooxygenase: 105114341, 105118255, 105118442.
  3-Dehydro-6-deoxoteasterone <=> 6-Deoxoteasterone. 6-Deoxoteasterone + [Reduced NADPH---hemoprotein reductase] + Oxygen <=> 3-Dehydro-6-deoxoteasterone + [Oxidized NADPH---hemoprotein reductase] + 2 H2O (R12965, EC 1.14.19.79). Catalysed by 3beta,22alpha-dihydroxysteroid 3-dehydrogenase: 105120258, CPD, 105139650.
  1,4-beta-D-Mannan <=> D-Mannose. 1,4-beta-D-Mannan + (n-1) H2O <=> n D-Mannose (R01332, EC 3.2.1.78). Catalysed by mannan endo-1,4-beta-mannosidase: 105108407, 105108883, 105113119, 105113958, 105116331, 105117679, 105118789, 105121846, 105126203, 105126613, 105134584.
  GDP-mannose <=> GDP-L-gulose (R07672, EC 5.1.3.18). Catalysed by GDP-D-mannose 3', 5'-epimerase: GME, 105135414.
  GDP-L-gulose <=> GDP-L-galactose (R07673, EC 5.1.3.-). Catalysed by GDP-D-mannose 3', 5'-epimerase: GME, 105135414.
  Ascorbate <=> Dehydroascorbate. Oxygen + 2 Ascorbate <=> 2 Dehydroascorbate + 2 H2O (R00068, EC 1.10.3.3). Catalysed by L-ascorbate oxidase: 105112161, 105126061, 105138917, 105142272, 105142273.
  Ascorbate <=> Monodehydroascorbate. NAD+ + 2 Ascorbate <=> NADH + 2 Monodehydroascorbate + H+ (R00095, EC 1.6.5.4). Catalysed by monodehydroascorbate reductase (NADH): MDAR4 (105111476), MDAR1 (105121800), MDAR6 (105129106).
  Ascorbate <=> Dehydroascorbate. Ascorbate + Hydrogen peroxide <=> Dehydroascorbate + 2 H2O (R00644, EC 1.11.1.11). Catalysed by L-ascorbate peroxidase: 105107245, 105110717, 105114120, 105127784, APX6 (105136153), 105138704, 105140948, 105141227, 105142465.
  Ascorbate <=> Dehydroascorbate. Dehydroascorbate + 2 Glutathione <=> Glutathione disulfide + Ascorbate (R01108, EC 1.8.5.1). Catalysed by glutathione dehydrogenase/transferase: 105123341, 105123470, 105127481.
  Ascorbate <=> Monodehydroascorbate. 2 Ascorbate + Hydrogen peroxide <=> 2 Monodehydroascorbate + 2 H2O (R09540, EC 1.11.1.11). Catalysed by L-ascorbate peroxidase: 105107245, 105110717, 105114120, 105127784, APX6, 105138704, 105140948, 105141227, 105142465.
  Formate <=> CO2. Formate + NAD+ <=> H+ + CO2 + NADH (R00519, EC 1.17.1.9). Catalysed by formate dehydrogenase: FDH (105110225).
  Oxalate <=> Oxalyl-CoA. ATP + Oxalate + CoA <=> AMP + Diphosphate + Oxalyl-CoA (R01558, EC 6.2.1.8). Catalysed by oxalate---CoA ligase: 105129040, AAE3 (105142674).
  4-Guanidinobutanamide <=> 4-Guanidinobutanoate. 4-Guanidinobutanamide + H2O <=> 4-Guanidinobutanoate + Ammonia (R03180, EC 3.5.1.4). Catalysed by amidase: 105118249, 105125015, 105125016, 105134531, 105134532, 105141195, 105141217, 105141223.
  Indole <=> L-Tryptophan. L-Serine + Indole <=> L-Tryptophan + H2O (R00674, EC 4.2.1.20). Catalysed by tryptophan synthase alpha chain: 105126784, 105138123; tryptophan synthase beta chain: 105108184, 105114453, 105120273, 105130160; tryptophan synthase beta chain: TSBTYPE2.
  Pyridoxal phosphate <=> Pyridoxamine phosphate. Pyridoxamine phosphate + H2O + Oxygen <=> Pyridoxal phosphate + Ammonia + Hydrogen peroxide (R00277, EC 1.4.3.5). Catalysed by pyridoxamine 5'-phosphate oxidase: 105135345.
  Pyridoxamine phosphate <=> Pyridoxamine. ATP + Pyridoxamine <=> ADP + Pyridoxamine phosphate (R02493, EC 2.7.1.35). Catalysed by pyridoxine kinase: SOS4.
  Pyridoxamine phosphate <=> Pyridoxamine. Pyridoxamine + Orthophosphate <=> Pyridoxamine phosphate + H2O (R02494, EC 3.1.3.74). Catalysed by pyridoxal phosphate phosphatase PHOSPHO2: 105114744, 105116978, 105132435.
  D-Gluconic acid <=> 6-Phospho-D-gluconate. ATP + D-Gluconic acid <=> ADP + 6-Phospho-D-gluconate (R01737, EC 2.7.1.12). Catalysed by gluconokinase: 105119377.
  O-Phospho-L-serine <=> L-Cysteine. O-Phospho-L-serine + Hydrogen sulfide <=> L-Cysteine + Orthophosphate (R07274, EC 2.5.1.47). Catalysed by cysteine synthase: 105110441, 105110442, 105120126, 105127122, 105131276, 105131277, 105131278, 105131284, 105134606, 105135566.
  N-Formyl-4-amino-5-aminomethyl-2-methylpyrimidine <=> 4-Amino-5-aminomethyl-2-methylpyrimidine. N-Formyl-4-amino-5-aminomethyl-2-methylpyrimidine + H2O <=> 4-Amino-5-aminomethyl-2-methylpyrimidine + Formate (R11313, EC 3.5.1.-). Catalysed by formylaminopyrimidine deformylase / aminopyrimidine aminohydrolase: 105122623.
  4-Amino-5-aminomethyl-2-methylpyrimidine <=> 4-Amino-5-hydroxymethyl-2-methylpyrimidine. 4-Amino-5-aminomethyl-2-methylpyrimidine + H2O <=> 4-Amino-5-hydroxymethyl-2-methylpyrimidine + Ammonia (R09993, EC 3.5.99.-). Catalysed by formylaminopyrimidine deformylase / aminopyrimidine aminohydrolase: 105122623; thiamine phosphate phosphatase / amino-HMP aminohydrolase: 105133898, 105135332.
  Androstenedione <=> 5alpha-Androstane-3,17-dione. 5alpha-Androstane-3,17-dione + NADP+ <=> Androstenedione + NADPH + H+ (R10242, EC 1.3.1.22). Catalysed by 3-oxo-5-alpha-steroid 4-dehydrogenase 3 / polyprenol reductase: 105134491, 105141598.
  Estrone <=> Estradiol-17beta. Estradiol-17beta + NAD+ <=> Estrone + NADH + H+ (R02352, EC 1.1.1.62). Catalysed by 17beta-estradiol 17-dehydrogenase / very-long-chain 3-oxoacyl-CoA reductase: 105129305, 105129306, 105138049, 105138052, 105138054.
  Estriol <=> 16alpha-Hydroxyestrone. Estriol + NAD+ <=> 16alpha-Hydroxyestrone + NADH + H+ (R04681, EC 1.1.1.62). Catalysed by 17beta-estradiol 17-dehydrogenase / very-long-chain 3-oxoacyl-CoA reductase: 105129305, 105129306, 105138049, 105138052, 105138054.
  Estriol <=> 16alpha-Hydroxyestrone. Estriol + NADP+ <=> 16alpha-Hydroxyestrone + NADPH + H+ (R04682, EC 1.1.1.62). Catalysed by 17beta-estradiol 17-dehydrogenase / very-long-chain 3-oxoacyl-CoA reductase: 105129305, 105129306, 105138049, 105138052, 105138054.
  Estrone <=> Estradiol-17beta. Estradiol-17beta + NADP+ <=> Estrone + NADPH + H+ (R02353, EC 1.1.1.62). Catalysed by 17beta-estradiol 17-dehydrogenase / very-long-chain 3-oxoacyl-CoA reductase: 105129305, 105129306, 105138049, 105138052, 105138054.
  Thymidine <=> dTMP. ATP + Thymidine <=> ADP + dTMP (R01567, EC 2.7.1.21). Catalysed by thymidine kinase: 105110978, TK1A (105135927), 105136511.
  dTMP <=> dTDP. dTDP + H2O <=> dTMP + Orthophosphate (R02092, EC 3.6.1.5). Catalysed by apyrase: 105112297, 105117493, 105120548, 105139102; apyrase: 105107288, 105107291, 105132557.
  dTDP <=> dTTP. dTTP + H2O <=> dTDP + Orthophosphate (R02095, EC 3.6.1.5). Catalysed by apyrase: 105112297, 105117493, 105120548, 105139102; apyrase: 105107288, 105107291, 105132557.
  dTTP <=> dTMP. dTTP + H2O <=> dTMP + Diphosphate (R11323, EC 3.6.1.9). Catalysed by ectonucleotide pyrophosphatase/phosphodiesterase family member 1/3: 105117405, 105117899.
  Thymidine <=> dTMP. dTMP + H2O <=> Thymidine + Orthophosphate (R01569, EC 3.1.3.5, 3.1.3.89). Catalysed by 5'/3'-nucleotidase: 105114858, 105114859, 105119243, 105123575; 5'-deoxynucleotidase: 105115357, 105115417, 105123176.
  8-Amino-7-oxononanoate <=> 7,8-Diaminononanoate. Spermidine + 8-Amino-7-oxononanoate <=> N-(3-Aminopropyl)-4-aminobutanal + 7,8-Diaminononanoate (R13517, EC 2.6.1.127). Catalysed by bifunctional dethiobiotin synthetase / spermidine---8-amino-7-oxononanoate transaminase: 105116015.
  7,8-Diaminononanoate <=> 8-Amino-7-(carboxyamino)nonanoate. 7,8-Diaminononanoate + CO2 <=> 8-Amino-7-(carboxyamino)nonanoate (R12933, EC 6.3.3.3). Catalysed by bifunctional dethiobiotin synthetase / spermidine---8-amino-7-oxononanoate transaminase: 105116015.
  Biotin <=> Biotinyl-5'-AMP. ATP + Biotin <=> Diphosphate + Biotinyl-5'-AMP (R01074, EC 6.3.4.10, 6.3.4.11, 6.3.4.15, 6.3.4.9). Catalysed by biotin---protein ligase: 105116743, 105127853.
  Biotinyl-5'-AMP <=> Holo-[carboxylase]. Biotinyl-5'-AMP + Apo-[carboxylase] <=> AMP + Holo-[carboxylase] (R05145, EC 6.3.4.10, 6.3.4.11, 6.3.4.15, 6.3.4.9). Catalysed by biotin---protein ligase: 105116743, 105127853.
  Allantoate <=> (S)-Ureidoglycine. Allantoate + H2O <=> (S)-Ureidoglycine + Ammonia + CO2 (R02423, EC 3.5.3.9). Catalysed by allantoate deiminase: AAH (105133267).
  (S)-Ureidoglycine <=> (S)-Ureidoglycolate. (S)-Ureidoglycine + H2O <=> (S)-Ureidoglycolate + Ammonia (R05554, EC 3.5.3.26). Catalysed by (S)-ureidoglycine aminohydrolase: UGLYAH (105130943), 105141879.
  (S)-Ureidoglycolate <=> Ammonia + Glyoxylate. (S)-Ureidoglycolate + H2O <=> Glyoxylate + 2 Ammonia + CO2 (R00469, EC 3.5.1.116). Catalysed by ureidoglycolate amidohydrolase: UAH (105129965).
  Urea <=> HCO3-. Urea + 2 H2O <=> HCO3- + 2 Ammonia (R13420, EC 3.5.1.5). Catalysed by urease: URE (105129346).
  HCO3- <=> CO2. HCO3- + H+ <=> CO2 + H2O (R10092, EC 4.2.1.1). Catalysed by carbonic anhydrase: 105114637, 105115990, 105124647, 105128546, 105128656, 105132367, 105138625, CA1 (105141702); carbonic anhydrase: 105110696, 105110773, 105119132, 105119298, 105121732, 105131753, 105131754, 105137039, 105139610, 105139612, 105142257, 105142270.
  ADP-glucose <=> D-Glucose 1-phosphate. ADP-glucose + H2O <=> AMP + D-Glucose 1-phosphate (R00951, EC 3.6.1.21). Catalysed by ADP-sugar diphosphatase: NUDX14 (105132201).
  Starch <=> Dextrin. Starch <=> Dextrin + Maltose (R02112, EC 3.2.1.1, 3.2.1.2). Catalysed by alpha-amylase: 105107752, AMY1 (105120627), AMY3 (105123621), AMY2 (105132892); beta-amylase: 105112411, 105121636, 105124232, BAM7 (105124872), 105127291, BMY2 (105128146), 105129385, 105130962, BAM2 (105133769), 105135030, 105137442.
  Maltodextrin <=> Maltose. Maltodextrin + H2O <=> Maltose (R11262, EC 3.2.1.1, 3.2.1.2). Catalysed by alpha-amylase: 105107752, AMY1, AMY3, AMY2; beta-amylase: 105112411, 105121636, 105124232, BAM7, 105127291, BMY2, 105129385, 105130962, BAM2, 105135030, 105137442.
  Maltose <=> D-Glucose. Maltose + H2O <=> 2 D-Glucose (R00028, EC 3.2.1.20). Catalysed by alpha-glucosidase: 105115296, 105117413, 105136795, 105136796, 105136797.
  Maltose <=> D-Glucose. Amylose + n D-Glucose <=> n Maltose (R05196, EC 2.4.1.25). Catalysed by 4-alpha-glucanotransferase: DPE1, 105136895, 105137330.
  6-Pyruvoyltetrahydropterin <=> 6-Lactoyl-5,6,7,8-tetrahydropterin. 6-Lactoyl-5,6,7,8-tetrahydropterin + NADP+ <=> 6-Pyruvoyltetrahydropterin + NADPH + H+ (R04285, EC 1.1.1.184). Catalysed by carbonyl reductase 1: 105134607, 105136586, 105138578.
  7,8-Dihydrobiopterin <=> Sepiapterin. 7,8-Dihydrobiopterin + NADP+ <=> Sepiapterin + NADPH + H+ (R02975, EC 1.1.1.184). Catalysed by carbonyl reductase 1: 105134607, 105136586, 105138578.
  4a-Hydroxytetrahydrobiopterin <=> Dihydrobiopterin. 4a-Hydroxytetrahydrobiopterin <=> Dihydrobiopterin + H2O (R04734, EC 4.2.1.96). Catalysed by 4a-hydroxytetrahydrobiopterin dehydratase: 105110257, 105112009, 105136614, 105140292.
  O-Acetyl-L-serine <=> S-Sulfo-L-cysteine. O-Acetyl-L-serine + Thiosulfate <=> S-Sulfo-L-cysteine + Acetate (R03132, EC 2.5.1.144). Catalysed by S-sulfo-L-cysteine synthase (O-acetyl-L-serine-dependent): 105118778.
  Naringenin <=> Naringenin 7-O-beta-D-glucoside. Naringenin 7-O-beta-D-glucoside + H2O <=> Naringenin + beta-D-Glucose (R13081, EC 3.2.1.21). Catalysed by beta-glucosidase: 105110914, 105123529, 105131075, 105131604, 105131605; beta-glucosidase: 105108035, 105134834, 105134837, 105134840, 105134841, 105135774, 105138172.
  Apigenin <=> Luteolin. Apigenin + [Reduced NADPH---hemoprotein reductase] + Oxygen <=> Luteolin + [Oxidized NADPH---hemoprotein reductase] + H2O (R06537, EC 1.14.14.82). Catalysed by flavonoid 3'-monooxygenase: TT7.
  Apigenin <=> Naringenin. Naringenin + [Reduced NADPH---hemoprotein reductase] + Oxygen <=> Apigenin + [Oxidized NADPH---hemoprotein reductase] + 2 H2O (R12278, EC 1.14.19.76). Catalysed by flavone synthase II: 105124985.
  Tyramine <=> 4-Hydroxyphenylacetaldehyde. Tyramine + H2O + Oxygen <=> 4-Hydroxyphenylacetaldehyde + Ammonia + Hydrogen peroxide (R02382, EC 1.4.3.21). Catalysed by primary-amine oxidase: 105121339, 105121340, 105121344, 105121345, 105123580, 105123582, 105123583, 105126975, 105140222, 105140880, 105142062.
  Very-long-chain acyl-CoA <=> Very-long-chain trans-2,3-dehydroacyl-CoA. Very-long-chain acyl-CoA + NADP+ <=> Very-long-chain trans-2,3-dehydroacyl-CoA + NADPH + H+ (R10828, EC 1.3.1.93). Catalysed by very-long-chain enoyl-CoA reductase: 105127546, 105128804.
  1,3-Diaminopropane <=> 3-Aminopropanal. 1,3-Diaminopropane + Oxygen + H2O <=> 3-Aminopropanal + Ammonia + Hydrogen peroxide (R03139, EC 1.4.3.21). Catalysed by primary-amine oxidase: 105121339, 105121340, 105121344, 105121345, 105123580, 105123582, 105123583, 105126975, 105140222, 105140880, 105142062.
  (S)-4-Hydroxymandelonitrile <=> Dhurrin. Dhurrin + H2O <=> (S)-4-Hydroxymandelonitrile + beta-D-Glucose (R10035, EC 3.2.1.21). Catalysed by beta-glucosidase: 105113360, 105113364, 105113365, 105114540, 105114541, BGLU40, BGLU42, 105119063, 105121389, 105126169, 105126170, 105128060, 105131183, 105134954, BGLU41; beta-glucosidase: 105110914, 105123529, 105131075, 105131604, 105131605; beta-glucosidase: 105108035, 105134834, 105134837, 105134840, 105134841, 105135774, 105138172.
  Sphinganine <=> Sphinganine 1-phosphate. ATP + Sphinganine <=> ADP + Sphinganine 1-phosphate (R02976, EC 2.7.1.91). Catalysed by sphingosine kinase: SPHK1.
  Sphinganine 1-phosphate <=> Ethanolamine phosphate. Sphinganine 1-phosphate <=> Ethanolamine phosphate + Hexadecanal (R02464, EC 4.1.2.27). Catalysed by sphinganine-1-phosphate aldolase: DPL1.
  Sphinganine <=> Dihydroceramide. Dihydroceramide + H2O <=> Fatty acid + Sphinganine (R06518, EC 3.5.1.23). Catalysed by dihydroceramidase: 105108167, ATCES1 (105115768), 105137768, 105140475; neutral ceramidase: 105114327, 105131093, 105132884, 105133092.
  Dihydroceramide <=> Phytoceramide. Dihydroceramide + 2 Ferrocytochrome b5 + Oxygen + 2 H+ <=> Phytoceramide + 2 Ferricytochrome b5 + H2O (R06526, EC 1.14.18.5). Catalysed by sphinganine C4-monooxygenase: 105126940, 105139883.
  Sphinganine <=> Phytosphingosine. Sphinganine + 2 Ferrocytochrome b5 + Oxygen + 2 H+ <=> Phytosphingosine + 2 Ferricytochrome b5 + H2O (R06525, EC 1.14.18.5). Catalysed by sphinganine C4-monooxygenase: 105126940, 105139883.
  Phytosphingosine <=> Phytoceramide. Phytoceramide + H2O <=> Fatty acid + Phytosphingosine (R06528, EC 3.5.1.23). Catalysed by neutral ceramidase: 105114327, 105131093, 105132884, 105133092.
  N-Acylsphingosine <=> Ceramide 1-phosphate. ATP + N-Acylsphingosine <=> ADP + Ceramide 1-phosphate (R01495, EC 2.7.1.138). Catalysed by ceramide kinase: ACD5 (105128473).
  N-Acylsphingosine <=> Glucosylceramide. Glucosylceramide + H2O <=> D-Glucose + N-Acylsphingosine (R01498, EC 3.2.1.45). Catalysed by non-lysosomal glucosylceramidase: 105122957, 105128420, 105133826, 105142099.
  S-(Hydroxymethyl)glutathione <=> S-Formylglutathione. S-(Hydroxymethyl)glutathione + NAD+ <=> S-Formylglutathione + NADH + H+ (R06983, EC 1.1.1.284). Catalysed by S-(hydroxymethyl)glutathione dehydrogenase / alcohol dehydrogenase: 105115047, 105116771, 105116772, 105118847, 105120929, 105125660, 105132883, 105133363.
  S-Formylglutathione <=> Formate. S-Formylglutathione + H2O <=> Formate + Glutathione (R00527, EC 3.1.2.12). Catalysed by S-formylglutathione hydrolase: SFGH (105142260).
  (GlcNAc)2 (Man)5 (Asn)1 <=> (GlcNAc)3 (Man)5 (Asn)1. UDP-N-acetyl-D-glucosamine + G00012 <=> UDP + G00013 (R05983, EC 2.4.1.101). Catalysed by alpha-1,3-mannosyl-glycoprotein beta-1,2-N-acetylglucosaminyltransferase: 105108312, CGL1 (105136978).
  D-Galacturonate <=> 1-Phospho-alpha-D-galacturonate. ATP + D-Galacturonate <=> ADP + 1-Phospho-alpha-D-galacturonate (R01980, EC 2.7.1.44). Catalysed by galacturonokinase: GALAK (105122591).
  Molybdoenzyme molybdenum cofactor <=> Thio-molybdenum cofactor. Molybdoenzyme molybdenum cofactor + L-Cysteine + Reduced acceptor + H+ <=> Thio-molybdenum cofactor + L-Alanine + H2O + Acceptor (R11583, EC 2.8.1.9). Catalysed by molybdenum cofactor sulfurtransferase: ABA3 (105116451).
  Dopamine <=> 3,4-Dihydroxyphenylacetaldehyde. Dopamine + H2O + Oxygen <=> 3,4-Dihydroxyphenylacetaldehyde + Ammonia + Hydrogen peroxide (R04300, EC 1.4.3.21). Catalysed by primary-amine oxidase: 105121339, 105121340, 105121344, 105121345, 105123580, 105123582, 105123583, 105126975, 105140222, 105140880, 105142062.
  gamma-L-Glutamyl-L-cysteine <=> 5-Oxoproline + L-Cysteine (R02743, EC 4.3.2.9). Catalysed by gamma-glutamylcyclotransferase, plant: 105107220, 105109830, 105112611.
  5-Oxoproline <=> L-Glutamate. ATP + 5-Oxoproline + 2 H2O <=> ADP + Orthophosphate + L-Glutamate (R00251, EC 3.5.2.9). Catalysed by 5-oxoprolinase (ATP-hydrolysing): OXP1 (105109710).
  Propanoate <=> Propanoyl-CoA. ATP + Propanoate + CoA <=> AMP + Diphosphate + Propanoyl-CoA (R00925, EC 6.2.1.1). Catalysed by acetyl-CoA synthetase: ACS.
  D-Tagatose 6-phosphate <=> D-Tagatose 1,6-bisphosphate. D-Tagatose 6-phosphate + ATP <=> D-Tagatose 1,6-bisphosphate + ADP (R03236, EC 2.7.1.11). Catalysed by 6-phosphofructokinase 1: 105112424, 105113005, 105119831, 105122256, PFK5, PFK4, PFK2.
  D-Tagatose 6-phosphate <=> D-Tagatose 1,6-bisphosphate. CTP + D-Tagatose 6-phosphate <=> CDP + D-Tagatose 1,6-bisphosphate (R03237, EC 2.7.1.11). Catalysed by 6-phosphofructokinase 1: 105112424, 105113005, 105119831, 105122256, PFK5, PFK4, PFK2.
  D-Tagatose 6-phosphate <=> D-Tagatose 1,6-bisphosphate. UTP + D-Tagatose 6-phosphate <=> UDP + D-Tagatose 1,6-bisphosphate (R03238, EC 2.7.1.11). Catalysed by 6-phosphofructokinase 1: 105112424, 105113005, 105119831, 105122256, PFK5, PFK4, PFK2.
  D-Tagatose 6-phosphate <=> D-Tagatose 1,6-bisphosphate. ITP + D-Tagatose 6-phosphate <=> IDP + D-Tagatose 1,6-bisphosphate (R03239, EC 2.7.1.11). Catalysed by 6-phosphofructokinase 1: 105112424, 105113005, 105119831, 105122256, PFK5, PFK4, PFK2.
  D-myo-Inositol 1,4,5-trisphosphate <=> 1D-myo-Inositol 1,4-bisphosphate. D-myo-Inositol 1,4,5-trisphosphate + H2O <=> 1D-myo-Inositol 1,4-bisphosphate + Orthophosphate (R03394, EC 3.1.3.56). Catalysed by type I inositol polyphosphate 5-phosphatase IP5P1/2: 105121602, 105128321.
  1D-myo-Inositol 1,4-bisphosphate <=> myo-Inositol 4-phosphate. 1D-myo-Inositol 1,4-bisphosphate + H2O <=> myo-Inositol 4-phosphate + Orthophosphate (R03393, EC 3.1.3.57). Catalysed by 3'(2'), 5'-bisphosphate nucleotidase / inositol polyphosphate 1-phosphatase: 105124562, 105130388.
